572010.4 (emmamglass/ProbioticsAndWomensHealth): Glycerolipid metabolism
Organism: Slackia isoflavoniconvertens
6 reactions and 10 genes.
The model file names no subsystems; reactions are grouped by the subsystem or pathway that their identifiers have in BiGG, VMH, KEGG or MetaCyc, so a group may be only a fragment of its pathway.
Identifiers like swa:A284_01020 are KEGG genes, often of other species, which seem to stand in for this genome's matching genes.

reaction | equation | compartment | EC | gene rule | PMID
rxn15667_c: Monoacylglycerol Acylhydrolase | H2O + Glyceride <=> Carboxylic acid + Glycerol + H+ | cytosol | 3.1.1.23, 3.1.1.79 | swa:A284_01020 or toy:FO059_13460 | -
rxn00615_c: ATP:glycerol 3-phosphotransferase | ATP + Glycerol <=> Glycerol-3-phosphate + ADP + H+ | cytosol | 2.7.1.30 | shi:Shel_21570 | -
rxn06850_c: Phosphatidylglycerol:Membrane-Derived-Oligosaccharide-D-Glucose Glycerophosphotransferase | Phosphatidylglycerol + Diglucosyl-diacylglycerol <=> Glycerophosphoglycoglycerolipid + 1,2-Diacyl-sn-glycerol | cytosol | 2.7.8.20 | pana:BBH88_17135 | -
rxn06219_c: UDPglucose:1,2-diacylglycerol 3-D-glucosyltransferase | 1,2-Diacyl-sn-glycerol + UDP-glucose <=> Glcbeta1->3acyl2Gro + UDP | cytosol | 2.4.1.157, 2.4.1.336 | moy:CVS54_00194 or cgo:Corgl_1015 | -
rxn06139_c: ATP:1,2-diacylglycerol 3-phosphotransferase | ATP + 1,2-Diacyl-sn-glycerol <=> ADP + H+ + 1,2-diacyl-sn-glycerol 3-phosphate | cytosol | 2.7.1.107 | ddt:AAY81_06460 or apr:Apre_0330 or kpul:GXN76_01750 | -
rxn32139_c: D-Glyceraldehyde:Nad+ Oxidoreductase | H2O + NAD + D-Glyceraldehyde => Glycerate + NADH + 2 H+ | cytosol | 1.2.1.3 | aarg:Aargi30884_10040 | -

Genes: swa:A284_01020, toy:FO059_13460, moy:CVS54_00194, cgo:Corgl_1015, shi:Shel_21570, pana:BBH88_17135, ddt:AAY81_06460, apr:Apre_0330, kpul:GXN76_01750, aarg:Aargi30884_10040